One subsystem of Path2Models BMID000000141586, a genome-scale metabolic model of Acetobacter pasteurianus IFO 3283-07: 2 reactions and 1 gene.
The model assigns no subsystems; reactions are grouped by the KEGG pathway of their KEGG reaction, so a group may be only a fragment of its pathway. Arrows are two-way because the pipeline did not curate directions.

1. trans-2-Methyl-5-isopropylhexa-2,5-dienoyl-CoA hydro-lyase, EC 4.2.1.17
   3-Hydroxy-2,6-dimethyl-5-methylene-heptanoyl-CoA <=> trans-2-Methyl-5-isopropylhexa-2,5-dienoyl-CoA + H2O  (intracellular)
   Genes: APA07_22590

2. cis-2-Methyl-5-isopropylhexa-2,5-dienoyl-CoA hydro-lyase, EC 4.2.1.17
   3-Hydroxy-2,6-dimethyl-5-methylene-heptanoyl-CoA <=> cis-2-Methyl-5-isopropylhexa-2,5-dienoyl-CoA + H2O  (intracellular)
   Genes: APA07_22590

Subsystem: Limonene and pinene degradation